One subsystem of Fig3A_workspace (cristalzucsd/Achromobacter_xylosoxidans), a genome-scale metabolic model of Achromobacter: 3 reactions and 3 genes.
The model file names no subsystems; reactions are grouped by the subsystem or pathway that their identifiers have in BiGG, VMH, KEGG or MetaCyc, so a group may be only a fragment of its pathway.

reaction | equation | compartment | EC | gene rule | PMID
Deamino-NAD+ nucleotidohydrolase | Deamino-NAD+ + H2O → AMP + 2 H+ + Nicotinate D-ribonucleotide | cytosol | 3.6.1.22, 3.6.1.9 | G_fig_222_273_peg_3235 [fig_222_273_peg_3235] | -
Nicotinate-mononucleotide adenylyltransferase | ATP + Deamino-NAD+ + L-Glutamine + H2O → AMP + L-Glutamate + H+ + NAD+ + Diphosphate | cytosol | 6.3.5.1 | G_fig_222_273_peg_2505 [fig_222_273_peg_2505] | -
NMN synthetase | H+ + Nicotinamide + 5-Phospho-alpha-D-ribose 1-diphosphate → NMN + Diphosphate | cytosol | 2.4.2.12 | G_fig_222_273_peg_3381 [fig_222_273_peg_3381] | -

Subsystem: NAD Metabolism